UMP biosynthesis II in Dorea formicigenerans ATCC 27755
Subsystem of Generated by homology with MetaCyc database (JunGeng/Microbiota-D3), a genome-scale metabolic model of Dorea formicigenerans ATCC 27755. It holds 4 reactions and 5 genes.

1. dihydroorotase;dihydrooratase (DIHYDROOROT-RXN), EC 3.5.2.3
   (S)-dihydroorotate + H2O ⇌ N-carbamoyl-L-aspartate + H+  (system)
   Genes: pyrB [WP_040015297.1] or NQ560_RS05250 [WP_040015721.1]

2. aspartate carbamoyltransferase;aspartate transcarbamylase (ASPCARBTRANS-RXN), EC 2.1.3.2
   carbamoyl phosphate + L-aspartate ⇌ N-carbamoyl-L-aspartate + H+ + phosphate  (system)
   Genes: pyrB [WP_040015297.1]

3. carbamoyl phosphate synthase;carbamoyl-phosphate synthetase;carbamoyl phosphate synthetase;glutamine-dependent carbamoyl-phosphate synthase;carbamoyl-phosphate synthase (glutamine-hydrolysing) (CARBPSYN-RXN), EC 6.3.5.5
   2 ATP + L-glutamine + hydrogencarbonate + H2O → 2 ADP + carbamoyl phosphate + L-glutamate + 2 H+ + phosphate  (system)
   Genes: carB [WP_005331285.1] or pyrB [WP_040015297.1] or NQ560_RS09240 [WP_040015309.1]

4. orotate phosphoribosyltransferase (OROPRIBTRANS-RXN), EC 2.4.2.10
   orotidine 5'-phosphate + diphosphate ⇌ orotate + 5-phospho-alpha-D-ribose 1-diphosphate  (system)
   Genes: pyrE [WP_005337048.1]

Genes: pyrB, NQ560_RS05250, carB, NQ560_RS09240, pyrE